Lactobacillus salivarius strain KLW003 (Tjmoutinho/Lactobacillus): Amino sugar and nucleotide sugar metabolism
Organism: Ligilactobacillus salivarius
15 reactions and 19 genes.
The model file names no subsystems; reactions are grouped by the subsystem or pathway that their identifiers have in BiGG, VMH, KEGG or MetaCyc, so a group may be only a fragment of its pathway.

- Neu5Ac <-> Pyruvate + N-Acetyl-D-mannosamine in the cytosol. N-Acetylneuraminate pyruvate-lyase (N-acetyl-D-mannosamine-forming) (EC 2.7.1.59, 4.1.3.3, 4.2.1.66), encoded by 1624__SBML_DOT^SBML_DOT__peg_._369 or 1624__SBML_DOT^SBML_DOT__peg_._369.
- ATP + N-Acetyl-D-mannosamine <-> ADP + H+ + N-Acetylmannosamine 6-phosphate in the cytosol. ATP:N-acyl-D-mannosamine 6-phosphotransferase (EC 2.7.1.60), encoded by 1624__SBML_DOT^SBML_DOT__peg_._370.
- N-Acetyl-D-glucosamine 6-phosphate <-> N-Acetylmannosamine 6-phosphate in the cytosol. N-Acetyl-D-glucosamine 6-phosphate 2-epimerase (EC 5.1.3.9), encoded by 1624__SBML_DOT^SBML_DOT__peg_._368.
- CDPparatose <-> CDPtyvelose in the cytosol. CDP-3,6-dideoxy-D-glucose 2-epimerase (EC 5.1.3.10), encoded by 1624__SBML_DOT^SBML_DOT__peg_._1925.
- H2O + N-Acetyl-D-glucosamine 6-phosphate <-> Acetate + D-Glucosamine phosphate in the cytosol. N-Acetyl-D-glucosamine-6-phosphate amidohydrolase (EC 3.5.1.25), encoded by 1624__SBML_DOT^SBML_DOT__peg_._1636.
- H2O + D-Glucosamine phosphate -> NH3 + D-fructose-6-phosphate in the cytosol. D-glucosamine-6-phosphate aminohydrolase (ketol isomerizing) (EC 3.5.99.6), encoded by 1624__SBML_DOT^SBML_DOT__peg_._1635.
- D-Glucosamine1-phosphate <-> D-Glucosamine phosphate in the cytosol. D-Glucosamine 1-phosphate 1,6-phosphomutase (EC 5.4.2.10), encoded by 1624__SBML_DOT^SBML_DOT__peg_._1319 or 1624__SBML_DOT^SBML_DOT__peg_._1973.
- NADP + UDP-MurNAc <-> NADPH + H+ + UDP-N-acetylglucosamine enolpyruvate in the cytosol. UDP-N-acetylmuramate:NADP+ oxidoreductase (EC 1.1.1.158, 1.3.1.98), encoded by 1624__SBML_DOT^SBML_DOT__peg_._1323.
- UDP-N-acetylglucosamine + Phosphoenolpyruvate <-> Phosphate + UDP-N-acetylglucosamine enolpyruvate in the cytosol. Phosphoenolpyruvate:UDP-N-acetyl-D-glucosamine 1-carboxyvinyl-transferase (EC 2.5.1.7), encoded by 1624__SBML_DOT^SBML_DOT__peg_._1418 or 1624__SBML_DOT^SBML_DOT__peg_._2137.
- Acetyl-CoA + D-Glucosamine1-phosphate -> CoA + H+ + N-Acetyl-D-glucosamine1-phosphate in the cytosol. Acetyl-CoA:D-glucosamine-1-phosphate N-acetyltransferase (EC 2.3.1.157), encoded by 1624__SBML_DOT^SBML_DOT__peg_._1470 and 1624__SBML_DOT^SBML_DOT__peg_._1470.
- UTP + N-Acetyl-D-glucosamine1-phosphate <-> PPi + UDP-N-acetylglucosamine in the cytosol. UTP:N-acetyl-alpha-D-glucosamine-1-phosphate uridylyltransferase (EC 2.7.7.23), encoded by (1624__SBML_DOT^SBML_DOT__peg_._1470 and 1624__SBML_DOT^SBML_DOT__peg_._1470) or (1624__SBML_DOT^SBML_DOT__peg_._141 or 1624__SBML_DOT^SBML_DOT__peg_._2392).
- H2O + UDP-N-acetylglucosamine -> UDP + N-Acetyl-D-mannosamine in the cytosol. UDP-N-acetyl-D-glucosamine 2-epimerase (EC 3.2.1.183, 5.1.3.14), encoded by 1624__SBML_DOT^SBML_DOT__peg_._1925.
- UDP-N-acetylglucosamine <-> UDP-N-acetyl-D-galactosamine in the cytosol. UDP-N-acetyl-D-glucosamine 4-epimerase (EC 5.1.3.2, 5.1.3.7), encoded by 1624__SBML_DOT^SBML_DOT__peg_._2034 or 1624__SBML_DOT^SBML_DOT__peg_._2063 or 1624__SBML_DOT^SBML_DOT__peg_._354 or 1624__SBML_DOT^SBML_DOT__peg_._819.
- UDP-N-acetylglucosamine <-> UDP-N-acetyl-D-mannosamine in the cytosol. UDP-N-acetyl-D-glucosamine 2-epimerase (EC 5.1.3.14), encoded by 1624__SBML_DOT^SBML_DOT__peg_._1925.
- ATP + D-Galacturonate <-> ADP + H+ + D-Galacturonate 1-phosphate in the cytosol. ATP:D-galacturonate 1-phosphotransferase (EC 2.7.1.44), encoded by 1624__SBML_DOT^SBML_DOT__peg_._1423.

Genes: 1624__SBML_DOT^SBML_DOT__peg_._369, 1624__SBML_DOT^SBML_DOT__peg_._1925, 1624__SBML_DOT^SBML_DOT__peg_._2034, 1624__SBML_DOT^SBML_DOT__peg_._2063, 1624__SBML_DOT^SBML_DOT__peg_._354, 1624__SBML_DOT^SBML_DOT__peg_._819, 1624__SBML_DOT^SBML_DOT__peg_._1636, 1624__SBML_DOT^SBML_DOT__peg_._370, 1624__SBML_DOT^SBML_DOT__peg_._1635, 1624__SBML_DOT^SBML_DOT__peg_._368, 1624__SBML_DOT^SBML_DOT__peg_._1323, 1624__SBML_DOT^SBML_DOT__peg_._1418, 1624__SBML_DOT^SBML_DOT__peg_._2137, 1624__SBML_DOT^SBML_DOT__peg_._1470, 1624__SBML_DOT^SBML_DOT__peg_._1423, 1624__SBML_DOT^SBML_DOT__peg_._1319, 1624__SBML_DOT^SBML_DOT__peg_._1973, 1624__SBML_DOT^SBML_DOT__peg_._141, 1624__SBML_DOT^SBML_DOT__peg_._2392